Pathway: Sulfur metabolism - Pseudonocardia sp. DSM 110487
KEGG pathway psds00920
Organism: Pseudonocardia sp. DSM 110487 (Prokaryotes > Bacteria > Actinomycetota > Pseudonocardia)
Projected from a reference pathway through KEGG orthologs, so not all of it need apply to this organism.
Only part of this genome's gene assignments is listed here.
Class: Metabolism > Energy metabolism

## Assimilatory sulfate reduction, sulfate => H2S (module M00176, partly present)
(1) Sulfate <=> Adenylyl sulfate. ATP + Sulfate <=> Diphosphate + Adenylyl sulfate (R00529, EC 2.7.7.4). Catalysed by sulfate adenylyltransferase subunit 1: K1T35_12500; sulfate adenylyltransferase subunit 2: K1T35_12505.
(2) Adenylyl sulfate => 3'-Phosphoadenylyl sulfate. Reaction R00509.
(3) 3'-Phosphoadenylyl sulfate => Sulfite. Thioredoxin + 3'-Phosphoadenylyl sulfate <=> Thioredoxin disulfide + Sulfite + Adenosine 3',5'-bisphosphate (R02021, EC 1.8.4.8). Catalysed by phosphoadenosine phosphosulfate reductase: K1T35_12510.
(4) Sulfite <=> Hydrogen sulfide. Hydrogen sulfide + 6 Oxidized ferredoxin + 3 H2O <=> Sulfite + 6 Reduced ferredoxin + 6 H+ (R00859, EC 1.8.7.1). Catalysed by sulfite reductase (ferredoxin): K1T35_12520.

## Further reactions
- 3-(Methylthio)acryloyl-CoA => Methanethiol + Acetaldehyde. 3-(Methylthio)acryloyl-CoA + 2 H2O <=> Acetaldehyde + Methanethiol + CoA + CO2 (R10936, EC 4.2.1.155). Catalysed by (methylthio)acryloyl-CoA hydratase: K1T35_21665.
- O-Acetyl-L-serine + Hydrogen sulfide => L-Cysteine. O-Acetyl-L-serine + Hydrogen sulfide <=> L-Cysteine + Acetate (R00897, EC 2.5.1.47). Catalysed by cysteine synthase: K1T35_08100.
- Thiosulfate => Tetrathionate. 2 Thiosulfate + Decylubiquinone <=> Tetrathionate + Decylubiquinol (R07177, EC 1.8.5.2). Catalysed by thiosulfate dehydrogenase (quinone) large subunit: K1T35_34675.
- O-Succinyl-L-homoserine + Hydrogen sulfide => Succinate + L-Homocysteine. O-Succinyl-L-homoserine + Hydrogen sulfide <=> L-Homocysteine + Succinate (R01288, EC 2.5.1.48). Catalysed by cystathionine gamma-synthase: K1T35_04900.
- Methanethiol => Hydrogen sulfide. Methanethiol + Oxygen + H2O <=> Hydrogen sulfide + Formaldehyde + Hydrogen peroxide (R01851, EC 1.8.3.4). Catalysed by methanethiol oxidase: K1T35_13290.
- Thiosulfate => Sulfite. Thiosulfate + Cyanide ion <=> Sulfite + Thiocyanate (R01931, EC 2.8.1.1). Catalysed by thiosulfate/3-mercaptopyruvate sulfurtransferase: K1T35_02560, K1T35_33770, K1T35_42175.
- L-Homoserine => O-Succinyl-L-homoserine. Succinyl-CoA + L-Homoserine <=> CoA + O-Succinyl-L-homoserine (R01777, EC 2.3.1.46). Catalysed by homoserine O-acetyltransferase/O-succinyltransferase: K1T35_20675, K1T35_32160.
- Alkanesulfonate => Sulfite. Alkanesulfonate + Reduced FMN + Oxygen <=> Aldehyde + FMN + Sulfite + H2O (R07210, EC 1.14.14.5). Catalysed by FMN reductase: K1T35_14500, K1T35_15845; alkanesulfonate monooxygenase: K1T35_14530, K1T35_24805, K1T35_39825, K1T35_39850.
- Methanesulfonic acid => Sulfite. Methanesulfonic acid + Reduced FMN + Oxygen <=> FMN + Sulfite + H2O + Formaldehyde (R10206, EC 1.14.14.34, 1.14.14.5). Catalysed by FMN reductase: K1T35_14500, K1T35_15845; alkanesulfonate monooxygenase: K1T35_14530, K1T35_24805, K1T35_39825, K1T35_39850.

## Other genes on the map
- K1T35_09120: ABC transporter ATP-binding protein [K15555; EC 7.6.2.14]
- K1T35_15250: ABC transporter ATP-binding protein [K15555; EC 7.6.2.14]
- K1T35_15390: ABC transporter ATP-binding protein [K15555; EC 7.6.2.14]
- K1T35_23195: ABC transporter ATP-binding protein [K15555; EC 7.6.2.14]
- K1T35_24640: ABC transporter ATP-binding protein [K15555; EC 7.6.2.14]
- K1T35_36525: ABC transporter ATP-binding protein [K15555; EC 7.6.2.14]
- K1T35_47115: ABC transporter ATP-binding protein [K15555; EC 7.6.2.14]
